One subsystem of 1033736.3 (emmamglass/ProbioticsAndWomensHealth), a genome-scale metabolic model of Brevibacterium senegalense: 8 reactions and 8 genes.
The model file names no subsystems; reactions are grouped by the subsystem or pathway that their identifiers have in BiGG, VMH, KEGG or MetaCyc, so a group may be only a fragment of its pathway.
Gene identifiers with a prefix, such as satk:SA2016_2825, appear to be sequence matches in KEGG and can belong to other species.

- D-Malate + NAD <-> Pyruvate + NADH + CO2 in the cytosol. (R)-Malate:NAD+ oxidoreductase (decarboxylating) (EC 1.1.1.83), encoded by satk:SA2016_2825.
- BDOH + NAD <-> ACTN + NADH + H+ in the cytosol. (R,R)-Butane-2,3-diol:NAD+ oxidoreductase (EC 1.1.1.4), encoded by myl:C3E77_05820.
- ACTN + NAD <-> DTYL + NADH + H+ in the cytosol. Acetoin:NAD+ oxidoreductase (EC 1.1.1.-, 1.1.1.304, 1.1.1.5), encoded by nno:NONO_c27170 or bper:BN118_0922.
- (-)-acetoin + NAD <-> DTYL + NADH + H+ in the cytosol. (R)-Acetoin:NAD+ oxidoreductase (EC 1.1.1.303), encoded by myl:C3E77_05820.
- (S,S)-2,3-Butanediol + NAD <-> NADH + H+ + ACTN in the cytosol. (S,S)-Butane-2,3-diol:NAD+ oxidoreductase (EC 1.1.1.76), encoded by nno:NONO_c27170 or bper:BN118_0922.
- ATP + CoA + Acetoacetate -> PPi + AMP + H+ + Acetoacetyl-CoA in the cytosol. Acetoacetate:CoA ligase (AMP-forming) (EC 6.2.1.16), encoded by bri:FDF13_01565.
- Phosphate + Butyryl-CoA <-> Butanoylphosphate + CoA in the cytosol. Butanoyl-Coa:Phosphate Butanoyltransferase (EC 2.3.1.19), encoded by gem:GM21_1110.
- (S)-2-Hydroxyglutarate + Acetyl-CoA <-> 2-Hydroxyglutaryl-CoA + Acetate in the cytosol. (E)-Glutaconate CoA-transferase (EC 2.8.3.12), encoded by bri:FDF13_05010 or bly:A2T55_02200.

Genes: satk:SA2016_2825, myl:C3E77_05820, nno:NONO_c27170, bper:BN118_0922, bri:FDF13_01565, gem:GM21_1110, bri:FDF13_05010, bly:A2T55_02200

Subsystem: Butanoate metabolism